# Cardiolipin Biosynthesis CL(a-13:0/i-24:0/i-17:0/i-19:0) (SMP0049010, PW049918)

Organism: Homo sapiens
Category: Disease

## Description
Cardiolipin (CL) is an important component of the inner mitochondrial membrane where it constitutes about 20% of the total lipid composition. It is essential for the optimal function of numerous enzymes that are involved in mitochondrial energy metabolism. (Wikipedia) Cardiolipin biosynthesis occurs mainly in the mitochondria, but there also exists an alternative synthesis route for CDP-diacylglycerol that takes place in the endoplasmic reticulum. This second route may supplement this pathway. All membrane-localized enzymes are coloured dark green in the image. First, dihydroxyacetone phosphate (or glycerone phosphate) from glycolysis is used by the cytosolic enzyme glycerol-3-phosphate dehydrogenase [NAD(+)] to synthesize sn-glycerol 3-phosphate. Second, the mitochondrial outer membrane enzyme glycerol-3-phosphate acyltransferase esterifies an acyl-group to the sn-1 position of sn-glycerol 3-phosphate to form 1-acyl-sn-glycerol 3-phosphate (lysophosphatidic acid or LPA). Third, the enzyme 1-acyl-sn-glycerol-3-phosphate acyltransferase converts LPA into phosphatidic acid (PA or 1,2-diacyl-sn-glycerol 3-phosphate) by esterifying an acyl-group to the sn-2 position of the glycerol backbone. PA is then transferred to the inner mitochondrial membrane to continue cardiolipin synthesis. Fourth, magnesium-dependent phosphatidate cytidylyltransferase catalyzes the conversion of PA into CDP-diacylglycerol. Fifth, CDP-diacylglycerol--glycerol-3-phosphate 3-phosphatidyltransferase synthesizes phosphatidylglycerophosphate (PGP). Sixth, phosphatidylglycerophosphatase and protein-tyrosine phosphatase dephosphorylates PGP to form phosphatidylglycerol (PG). Last, cardiolipin synthase catalyzes the synthesis of cardiolipin by transferring a phosphatidyl group from a second CDP-diacylglycerol to PG. It requires a divalent metal cation cofactor. Newly synthesized cardiolipins undergo remodeling, a process carried out by the enzyme tafazzin. A mutated tafazzin gene disrupts this post-synthetic remodeling and causes Barth syndrome (BTHS), an X-linked human disease (PMID: 16973164). BTHS patients seem to lack acyl specificity and consequently, many potential cardiolipin species can exist (PMID: 16226238).

## Reactions
1. NADH + Dihydroxyacetone phosphate + Hydrogen Ion => NAD + Glycerol 3-phosphate; catalysed by Glycerol-3-phosphate dehydrogenase [NAD(+)], cytoplasmic (GPD1)
2. Anteisotridecanoyl-CoA + Glycerol 3-phosphate => Coenzyme A + LPA(a-13:0/0:0); catalysed by Glycerol-3-phosphate acyltransferase 1, mitochondrial (GPAM)
3. Isotetracosanoyl-CoA + LPA(a-13:0/0:0) => Coenzyme A + PA(a-13:0/i-24:0); catalysed by 1-acyl-sn-glycerol-3-phosphate acyltransferase epsilon (AGPAT5)
4. PA(a-13:0/i-24:0) + Cytidine triphosphate => CDP-DG(a-13:0/i-24:0) + Pyrophosphate; catalysed by Phosphatidate cytidylyltransferase 2 (CDS2); EC 2.7.7.41
5. CDP-DG(a-13:0/i-24:0) + Glycerol 3-phosphate => Cytidine monophosphate + PGP(a-13:0/i-24:0); catalysed by CDP-diacylglycerol--glycerol-3-phosphate 3-phosphatidyltransferase, mitochondrial (PGS1); EC 2.7.8.5
6. Water + PGP(a-13:0/i-24:0) => PG(a-13:0/i-24:0) + Phosphate; catalysed by Phosphatidylglycerophosphatase and protein-tyrosine phosphatase 1 (PTPMT1)
7. PG(a-13:0/i-24:0) + CDP-DG(i-17:0/i-19:0) => Cytidine monophosphate + CL(a-13:0/i-24:0/i-17:0/i-19:0); catalysed by Cardiolipin synthase (CRLS1)

## Linked pathways
Glycolysis via Dihydroxyacetone phosphate

## Proteins
Phosphatidate cytidylyltransferase 2 (CDS2, O95674); Cardiolipin synthase (CRLS1, Q9UJA2); CDP-diacylglycerol--glycerol-3-phosphate 3-phosphatidyltransferase, mitochondrial (PGS1, Q32NB8); Glycerol-3-phosphate acyltransferase 1, mitochondrial (GPAM, Q9HCL2); Glycerol-3-phosphate dehydrogenase [NAD(+)], cytoplasmic (GPD1, P21695); Phosphatidylglycerophosphatase and protein-tyrosine phosphatase 1 (PTPMT1, Q8WUK0); 1-acyl-sn-glycerol-3-phosphate acyltransferase epsilon (AGPAT5, Q9NUQ2)

## Metabolites
Anteisotridecanoyl-CoA; CDP-DG(a-13:0/i-24:0); CDP-DG(i-17:0/i-19:0); CL(a-13:0/i-24:0/i-17:0/i-19:0); Coenzyme A; Cytidine monophosphate; Cytidine triphosphate; Dihydroxyacetone phosphate; Glycerol 3-phosphate; Hydrogen Ion; Isotetracosanoyl-CoA; LPA(a-13:0/0:0); NAD; NADH; PA(a-13:0/i-24:0); PG(a-13:0/i-24:0); PGP(a-13:0/i-24:0); Phosphate; Pyrophosphate; Water

## References
PMID 16678169, PMID 21173190, PMID 22409430, PMID 18238778, PMID 16460752, PMID 24549054, PMID 7772607, PMID 14702039, PMID 17974005